One subsystem of AGORA2 Staphylococcus aureus M1016, a genome-scale metabolic model of Staphylococcus aureus M1016, version 2.01: 6 reactions and 5 genes.

reaction | equation | compartment | EC | gene rule | PMID
Dimethylallyltranstransferase | Dimethylallyl diphosphate + Isopentenyl diphosphate => Geranyl diphosphate + Diphosphate | cytosol | 2.5.1.1 | unknown genes and U57_RS09305 and unknown gene | -
Geranyltranstransferase | Geranyl diphosphate + Isopentenyl diphosphate => Farnesyl diphosphate + Diphosphate | cytosol | 2.5.1.10 | unknown gene and U57_RS09305 and unknown genes | -
farnesyl-diphosphate:farnesyl-diphosphate farnesyltransferase (4,4-diapophytoene forming) | 2 Farnesyl diphosphate => Dehydrosqualene + 2 Diphosphate | cytosol | - | U57_RS14485 | -
Farnesyltranstransferase | Farnesyl diphosphate + Isopentenyl diphosphate => 2-trans,6-trans,10-trans-geranylgeranyl diphosphate(3-) + Diphosphate | cytosol | 2.5.1.29 | U57_RS09050 or U57_RS09060 | -
Farnesyltranstransferase (Trans, Trans, Cis-Geranylgeranyl Diphosphate-Generating) | Farnesyl diphosphate + Isopentenyl diphosphate => Diphosphate + trans,trans,cis-Geranylgeranyl diphosphate | cytosol | 2.5.1.- | U57_RS08025 | -
(R)-Mevalonate:NADP+ Oxidoreductase (Coa Acylating) | CoA + (R)-mevalonate + 2 NADP+ <=> 2 H+ + Hydroxymethylglutaryl-CoA + 2 NADPH | cytosol | 1.1.1.34 | - | -

Subsystem: Cholesterol metabolism